A KEGG organism pathway
Organism: Yersinia pestis Pestoides F (biovar Antiqua) (Prokaryotes > Bacteria > Enterobacteria > Yersinia)
The steps and any description are KEGG's general ones. This genome's genes are matched to them by orthology.

Genes
- YPDSF_0152: protein translocase subunit secY/sec61 alpha [K03076]
- YPDSF_3751: protein translocase subunit secE/sec61 gamma [K03073]
- YPDSF_3548: protein translocase subunit secG [K03075]
- YPDSF_2824: protein-export membrane protein SecD [K03072]
- YPDSF_2823: protein translocase subunit secF [K03074]
- YPDSF_2825: protein translocase subunit yajC [K03210]
- YPDSF_3932: protein translocase subunit yidC [K03217]
- YPDSF_3078: protein translocase subunit secA [K03070; EC 7.4.2.8]
- YPDSF_3838: protein translocase subunit secB [K03071]
- YPDSF_3079: hypothetical protein [K13301]
- YPDSF_3064: signal recognition particle subunit FFH/SRP54 (srp54) [K03106; EC 3.6.5.4]
- ffs (YPDSF_R0062): SRP RNA [K01983]
- YPDSF_3431: signal recognition particle-docking protein FtsY [K03110]
- YPDSF_3395: Sec-independent protein translocase protein TatA [K03116]
- YPDSF_3394: Sec-independent protein translocase TatB [K03117]
- YPDSF_3393: Sec-independent protein translocase TatC [K03118]
- YPDSF_2656: sec-independent protein translocase protein [K03425]
- YPDSF_1554: signal peptidase I [K03100; EC 3.4.21.89]
- YPDSF_3156: lipoprotein signal peptidase [K03101; EC 3.4.23.36]

This pathway is Protein export - Yersinia pestis Pestoides F (biovar Antiqua).
KEGG pathway ypp03060
Class: Genetic Information Processing > Folding, sorting and degradation

The protein export is the active transport of proteins from the cytoplasm to the exterior of the cell, or to the periplasmic compartment in Gram-negative bacteria. The sec dependent pathway is the general protein export system that transports newly synthesized proteins into or across the cell membrane. The translocation channel is formed from a conserved trimeric membrane protein complex, called the Sec61/SecY complex. The twin-arginine translocation (Tat) pathway is another protein transport system that transports folded proteins in bacteria, archaea, and chloroplasts. Many Tat systems comprise three functionally different membrane proteins, TatA, TatB, and TatC, but TatA and TatE seem to have overlapping functions, with TatA having by far the more important role.
